De Novo Triacylglycerol Biosynthesis TG(i-22:0/13:0/i-21:0) (PW150467)

Organism: Mus musculus
Category: Metabolic
Propagated by homology from PW042568

Reactions among these elements
1. Dihydroxyacetone phosphate + NADH => Glycerol 3-phosphate + NAD; enzyme: Glycerol-3-phosphate dehydrogenase [NAD(+)], cytoplasmic (Gpd1)
2. Isodocosanoyl-CoA + Glycerol 3-phosphate => Coenzyme A + LysoPA(i-22:0/0:0); enzyme: Glycerol-3-phosphate acyltransferase (Gpam)
3. LysoPA(i-22:0/0:0) + Tridecanoyl-CoA => Coenzyme A + PA(i-22:0/13:0); enzyme: 1-Acyl-sn-glycerol-3-phosphate acyltransferase (Agpat2)
4. PA(i-22:0/13:0) + Water => DG(i-22:0/13:0/0:0) + Phosphate; enzyme: Phosphatidate phosphatase (Lpin1)
5. DG(i-22:0/13:0/0:0) + Isoheneicosanoyl-CoA => TG(i-22:0/13:0/i-21:0) + Coenzyme A; enzyme: Diacylglycerol O-acyltransferase

Proteins
Glycerol-3-phosphate dehydrogenase [NAD(+)], cytoplasmic (Gpd1, P13707)

Metabolites
Coenzyme A; DG(i-22:0/13:0/0:0); Dihydroxyacetone phosphate; Glycerol 3-phosphate; Hydrogen Ion; Isodocosanoyl-CoA; Isoheneicosanoyl-CoA; LysoPA(i-22:0/0:0); NAD; NADH; PA(i-22:0/13:0); Phosphate; TG(i-22:0/13:0/i-21:0); Tridecanoyl-CoA; Water

Description
A triglyceride (TG, triacylglycerol, TAG, or triacylglyceride) is an ester derived from glycerol and three fatty acids. Triglycerides are the main constituents of body fat in humans and other animals, as well as vegetable fat. They are also present in the blood to enable the bidirectional transference of adipose fat and blood glucose from the liver, and are a major component of human skin oils. (Wikipedia) De novo biosynthesis of triglycerides is also known as the phosphatidic acid pathway, and it is mainly associated with the liver and adipose tissue. All membrane-localized enzymes are coloured dark green in the image. First, dihydroxyacetone phosphate (or glycerone phosphate) from glycolysis is used by the cytosolic enzyme glycerol-3-phosphate dehydrogenase [NAD(+)] to synthesize sn-glycerol 3-phosphate. Second, the mitochondrial outer membrane enzyme glycerol-3-phosphate acyltransferase esterifies an acyl-group to the sn-1 position of sn-glycerol 3-phosphate to form 1-acyl-sn-glycerol 3-phosphate (lysophosphatidic acid or LPA). The next three steps are localized to the endoplasmic reticulum membrane. The enzyme 1-acyl-sn-glycerol-3-phosphate acyltransferase converts LPA into phosphatidic acid (1,2-diacyl-sn-glycerol 3-phosphate) by esterifying an acyl-group to the sn-2 position of the glycerol backbone. Next, magnesium-dependent phosphatidate phosphatase catalyzes the conversion of phosphatidic acid into diacylglycerol. Last, the enzyme diacylglycerol O-acyltransferase synthesizes triacylglycerol from diacylglycerol and a fatty acyl-CoA.